SRR9221912.asm1 (Gibbons-Lab/2021_microbiome_course_data): Folate biosynthesis
Organism: an organism or community that the file does not name
4 reactions and 4 genes.
The model file names no subsystems; reactions are grouped by the subsystem or pathway that their identifiers have in BiGG, VMH, KEGG or MetaCyc, so a group may be only a fragment of its pathway.

1. DACL
   4-aminobenzoate-glutamate + H2O + H+ ⇌ 4-Aminobenzoate + D-Glutamate  (cytosol)
   Genes: k141_23_12 or k141_28_26

2. Dihydropteroate synthase (DHPS)
   2 Amino 4 hydroxy 6 hydroxymethyl 7 8 dihydropteridine + 4-Aminobenzoate → Dihydropteroate + H2O  (cytosol)
   Genes: k141_47_243

3. Dihydroneopterin aldolase (DHNPA_1)
   Dihydroneopterin → 2 Amino 4 hydroxy 6 hydroxymethyl 7 8 dihydropteridine + Glycolaldehyde  (cytosol)
   Genes: k141_47_244

4. 5,6,7,8-Tetrahydrofolate:NAD+ oxidoreductase (THFOR1), EC 1.5.1.3
   Folate + 2 H+ + 2 NADH → 2 NAD+ + 5,6,7,8-Tetrahydrofolate  (cytosol)